One subsystem of Model Exported from COBRA Toolbox (emilpaulitz/PCM), a genome-scale metabolic model of an organism or community that the file does not name: 7 reactions and 107 genes (part 7 of 19).

(continued) ATTaz_0_3G30370 and ATTaz_0_4G28460 and ATTaz_0_5G64940 and AtCg00070 and AtCg00080 and AtCg00220 and AtCg00300 and AtCg00550 and AtCg00560 and AtCg00570 and AtCg00580 and AtCg00690 and AtCg00700) or (ATTaz_0_CG10250 and ATTaz_0_CG10360 and ATTaz_0_CG10560 and ATTaz_0_CG10710 and ATTaz_0_CG11200 and ATTaz_0_1G15460 and ATTaz_0_1G42060 and ATTaz_0_1G59500 and ATTaz_0_1G70150 and ATTaz_0_2G13910 and ATTaz_0_2G29660 and ATTaz_0_3G30370 and ATTaz_0_4G28460 and ATTaz_0_5G64940 and AtCg00070 and AtCg00080 and AtCg00220 and AtCg00300 and AtCg00550 and AtCg00560 and AtCg00570 and AtCg00580 and AtCg00690 and AtCg00700) or (ATTaz_0_CG10310 and ATTaz_0_CG10360 and ATTaz_0_CG10560 and ATTaz_0_CG10570 and ATTaz_0_CG11200 and ATTaz_0_1G15460 and ATTaz_0_1G42060 and ATTaz_0_1G59500 and ATTaz_0_1G70150 and ATTaz_0_2G13910 and ATTaz_0_2G29660 and ATTaz_0_3G30370 and ATTaz_0_4G28460 and ATTaz_0_5G64940 and AtCg00070 and AtCg00080 and AtCg00220 and AtCg00300 and AtCg00550 and AtCg00560 and AtCg00570 and AtCg00580 and AtCg00690 and AtCg00700) or (ATTaz_0_CG10250 and ATTaz_0_CG10360 and ATTaz_0_CG10560 and ATTaz_0_CG10570 and ATTaz_0_CG11200 and ATTaz_0_1G15460 and ATTaz_0_1G42060 and ATTaz_0_1G59500 and ATTaz_0_1G70150 and ATTaz_0_2G13910 and ATTaz_0_2G29660 and ATTaz_0_3G30370 and ATTaz_0_4G28460 and ATTaz_0_5G64940 and AtCg00070 and AtCg00080 and AtCg00220 and AtCg00300 and AtCg00550 and AtCg00560 and AtCg00570 and AtCg00580 and AtCg00690 and AtCg00700) or (ATTaz_0_CG10190 and ATTaz_0_CG10310 and ATTaz_0_CG10360 and ATTaz_0_CG10990 and ATTaz_0_CG11080 and ATTaz_0_1G15460 and ATTaz_0_1G42060 and ATTaz_0_1G59500 and ATTaz_0_1G70150 and ATTaz_0_2G13910 and ATTaz_0_2G29660 and ATTaz_0_3G30370 and ATTaz_0_4G28460 and ATTaz_0_5G64940 and AtCg00070 and AtCg00080 and AtCg00220 and AtCg00300 and AtCg00550 and AtCg00560 and AtCg00570 and AtCg00580 and AtCg00690 and AtCg00700) or (ATTaz_0_CG10190 and ATTaz_0_CG10250 and ATTaz_0_CG10360 and ATTaz_0_CG10990 and ATTaz_0_CG11080 and ATTaz_0_1G15460 and ATTaz_0_1G42060 and ATTaz_0_1G59500 and ATTaz_0_1G70150 and ATTaz_0_2G13910 and ATTaz_0_2G29660 and ATTaz_0_3G30370 and ATTaz_0_4G28460 and ATTaz_0_5G64940 and AtCg00070 and AtCg00080 and AtCg00220 and AtCg00300 and AtCg00550 and AtCg00560 and AtCg00570 and AtCg00580 and AtCg00690 and AtCg00700) or (ATTaz_0_CG10190 and ATTaz_0_CG10310 and ATTaz_0_CG10360 and ATTaz_0_CG10990 and ATTaz_0_CG11000 and ATTaz_0_1G15460 and ATTaz_0_1G42060 and ATTaz_0_1G59500 and ATTaz_0_1G70150 and ATTaz_0_2G13910 and ATTaz_0_2G29660 and ATTaz_0_3G30370 and ATTaz_0_4G28460 and ATTaz_0_5G64940 and AtCg00070 and AtCg00080 and AtCg00220 and AtCg00300 and AtCg00550 and AtCg00560 and AtCg00570 and AtCg00580 and AtCg00690 and AtCg00700) or (ATTaz_0_CG10110 and ATTaz_0_CG10310 and ATTaz_0_CG10360 and ATTaz_0_CG10990 and ATTaz_0_CG11080 and ATTaz_0_1G15460 and ATTaz_0_1G42060 and ATTaz_0_1G59500 and ATTaz_0_1G70150 and ATTaz_0_2G13910 and ATTaz_0_2G29660 and ATTaz_0_3G30370 and ATTaz_0_4G28460 and ATTaz_0_5G64940 and AtCg00070 and AtCg00080 and AtCg00220 and AtCg00300 and AtCg00550 and AtCg00560 and AtCg00570 and AtCg00580 and AtCg00690 and AtCg00700) or (ATTaz_0_CG10190 and ATTaz_0_CG10310 and ATTaz_0_CG10360 and ATTaz_0_CG10850 and ATTaz_0_CG11080 and ATTaz_0_1G15460 and ATTaz_0_1G42060 and ATTaz_0_1G59500 and ATTaz_0_1G70150 and ATTaz_0_2G13910 and ATTaz_0_2G29660 and ATTaz_0_3G30370 and ATTaz_0_4G28460 and ATTaz_0_5G64940 and AtCg00070 and AtCg00080 and AtCg00220 and AtCg00300 and AtCg00550 and AtCg00560 and AtCg00570 and AtCg00580 and AtCg00690 and AtCg00700) or (ATTaz_0_CG10190 and ATTaz_0_CG10250 and ATTaz_0_CG10360 and ATTaz_0_CG10990 and ATTaz_0_CG11000 and ATTaz_0_1G15460 and ATTaz_0_1G42060 and ATTaz_0_1G59500 and ATTaz_0_1G70150 and ATTaz_0_2G13910 and ATTaz_0_2G29660 and ATTaz_0_3G30370 and ATTaz_0_4G28460 and ATTaz_0_5G64940 and AtCg00070 and AtCg00080 and AtCg00220 and AtCg00300 and AtCg00550 and AtCg00560 and AtCg00570 and AtCg00580 and AtCg00690 and AtCg00700) or (ATTaz_0_CG10110 and ATTaz_0_CG10250 and ATTaz_0_CG10360 and ATTaz_0_CG10990 and ATTaz_0_CG11080 and ATTaz_0_1G15460 and ATTaz_0_1G42060 and ATTaz_0_1G59500 and ATTaz_0_1G70150 and ATTaz_0_2G13910 and ATTaz_0_2G29660 and ATTaz_0_3G30370 and ATTaz_0_4G28460 and ATTaz_0_5G64940 and AtCg00070 and AtCg00080 and AtCg00220 and AtCg00300 and AtCg00550 and AtCg00560 and AtCg00570 and AtCg00580 and AtCg00690 and AtCg00700) or (ATTaz_0_CG10050 and ATTaz_0_CG10310 and ATTaz_0_CG10360 and ATTaz_0_CG10990 and ATTaz_0_CG11080 and ATTaz_0_1G15460 and ATTaz_0_1G42060 and ATTaz_0_1G59500 and ATTaz_0_1G70150 and ATTaz_0_2G13910 and ATTaz_0_2G29660 and ATTaz_0_3G30370 and ATTaz_0_4G28460 and ATTaz_0_5G64940 and AtCg00070 and AtCg00080 and AtCg00220 and AtCg00300 and AtCg00550 and AtCg00560 and AtCg00570 and AtCg00580 and AtCg00690 and AtCg00700) or (ATTaz_0_CG10110 and ATTaz_0_CG10310 and ATTaz_0_CG10360 and ATTaz_0_CG10990 and ATTaz_0_CG11000 and ATTaz_0_1G15460 and ATTaz_0_1G42060 and ATTaz_0_1G59500 and ATTaz_0_1G70150 and ATTaz_0_2G13910 and ATTaz_0_2G29660 and ATTaz_0_3G30370 and ATTaz_0_4G28460 and ATTaz_0_5G64940 and AtCg00070 and AtCg00080 and AtCg00220 and AtCg00300 and AtCg00550 and AtCg00560 and AtCg00570 and AtCg00580 and AtCg00690 and AtCg00700) or (ATTaz_0_CG10190 and ATTaz_0_CG10250 and ATTaz_0_CG10360 and ATTaz_0_CG10850 and ATTaz_0_CG11080 and ATTaz_0_1G15460 and ATTaz_0_1G42060 and ATTaz_0_1G59500 and ATTaz_0_1G70150 and ATTaz_0_2G13910 and ATTaz_0_2G29660 and ATTaz_0_3G30370 and ATTaz_0_4G28460 and ATTaz_0_5G64940 and AtCg00070 and AtCg00080 and AtCg00220 and AtCg00300 and AtCg00550 and AtCg00560 and AtCg00570 and AtCg00580 and AtCg00690 and AtCg00700) or (ATTaz_0_CG10050 and ATTaz_0_CG10250 and ATTaz_0_CG10360 and ATTaz_0_CG10990 and ATTaz_0_CG11080 and ATTaz_0_1G15460 and ATTaz_0_1G42060 and ATTaz_0_1G59500 and ATTaz_0_1G70150 and ATTaz_0_2G13910 and ATTaz_0_2G29660 and ATTaz_0_3G30370 and ATTaz_0_4G28460 and ATTaz_0_5G64940 and AtCg00070 and AtCg00080 and AtCg00220 and AtCg00300 and AtCg00550 and AtCg00560 and AtCg00570 and AtCg00580 and AtCg00690 and AtCg00700) or (ATTaz_0_CG10190 and ATTaz_0_CG10310 and ATTaz_0_CG10360 and ATTaz_0_CG10860 and ATTaz_0_CG10990 and ATTaz_0_1G15460 and ATTaz_0_1G42060 and ATTaz_0_1G59500 and ATTaz_0_1G70150 and ATTaz_0_2G13910 and ATTaz_0_2G29660 and ATTaz_0_3G30370 and ATTaz_0_4G28460 and ATTaz_0_5G64940 and AtCg00070 and AtCg00080 and AtCg00220 and AtCg00300 and AtCg00550 and AtCg00560 and AtCg00570 and AtCg00580 and AtCg00690 and AtCg00700) or (ATTaz_0_CG10190 and ATTaz_0_CG10310 and ATTaz_0_CG10360 and ATTaz_0_CG10850 and ATTaz_0_CG11000 and ATTaz_0_1G15460 and ATTaz_0_1G42060 and ATTaz_0_1G59500 and ATTaz_0_1G70150 and ATTaz_0_2G13910 and ATTaz_0_2G29660 and ATTaz_0_3G30370 and ATTaz_0_4G28460 and ATTaz_0_5G64940 and AtCg00070 and AtCg00080 and AtCg00220 and AtCg00300 and AtCg00550 and AtCg00560 and AtCg00570 and AtCg00580 and AtCg00690 and AtCg00700) or (ATTaz_0_CG10110 and ATTaz_0_CG10310 and ATTaz_0_CG10360 and ATTaz_0_CG10850 and ATTaz_0_CG11080 and ATTaz_0_1G15460 and ATTaz_0_1G42060 and ATTaz_0_1G59500 and ATTaz_0_1G70150 and ATTaz_0_2G13910 and ATTaz_0_2G29660 and ATTaz_0_3G30370 and ATTaz_0_4G28460 and ATTaz_0_5G64940 and AtCg00070 and AtCg00080 and AtCg00220 and AtCg00300 and AtCg00550 and AtCg00560 and AtCg00570 and AtCg00580 and AtCg00690 and AtCg00700) or (ATTaz_0_CG10110 and ATTaz_0_CG10250 and ATTaz_0_CG10360 and ATTaz_0_CG10990 and ATTaz_0_CG11000 and ATTaz_0_1G15460 and ATTaz_0_1G42060 and ATTaz_0_1G59500 and ATTaz_0_1G70150 and ATTaz_0_2G13910 and ATTaz_0_2G29660 and ATTaz_0_3G30370 and ATTaz_0_4G28460 and ATTaz_0_5G64940 and AtCg00070 and AtCg00080 and AtCg00220 and AtCg00300 and AtCg00550 and AtCg00560 and AtCg00570 and AtCg00580 and AtCg00690 and AtCg00700) or (ATTaz_0_CG10050 and ATTaz_0_CG10310 and ATTaz_0_CG10360 and ATTaz_0_CG10990 and ATTaz_0_CG11000 and ATTaz_0_1G15460 and ATTaz_0_1G42060 and ATTaz_0_1G59500 and ATTaz_0_1G70150 and ATTaz_0_2G13910 and ATTaz_0_2G29660 and ATTaz_0_3G30370 and ATTaz_0_4G28460 and ATTaz_0_5G64940 and AtCg00070 and AtCg00080 and AtCg00220 and AtCg00300 and AtCg00550 and AtCg00560 and AtCg00570 and AtCg00580 and AtCg00690 and AtCg00700) or (ATTaz_0_CG10190 and ATTaz_0_CG10250 and ATTaz_0_CG10360 and ATTaz_0_CG10860 and ATTaz_0_CG10990 and ATTaz_0_1G15460 and ATTaz_0_1G42060 and ATTaz_0_1G59500 and ATTaz_0_1G70150 and ATTaz_0_2G13910 and ATTaz_0_2G29660 and ATTaz_0_3G30370 and ATTaz_0_4G28460 and ATTaz_0_5G64940 and AtCg00070 and AtCg00080 and AtCg00220 and AtCg00300 and AtCg00550 and AtCg00560 and AtCg00570 and AtCg00580 and AtCg00690 and AtCg00700) or (ATTaz_0_CG10190 and ATTaz_0_CG10250 and ATTaz_0_CG10360 and ATTaz_0_CG10850 and ATTaz_0_CG11000 and ATTaz_0_1G15460 and ATTaz_0_1G42060 and ATTaz_0_1G59500 and ATTaz_0_1G70150 and ATTaz_0_2G13910 and ATTaz_0_2G29660 and ATTaz_0_3G30370 and ATTaz_0_4G28460 and ATTaz_0_5G64940 and AtCg00070 and AtCg00080 and AtCg00220 and AtCg00300 and AtCg00550 and AtCg00560 and AtCg00570 and AtCg00580 and AtCg00690 and AtCg00700) or (ATTaz_0_CG10110 and ATTaz_0_CG10250 and ATTaz_0_CG10360 and ATTaz_0_CG10850 and ATTaz_0_CG11080 and ATTaz_0_1G15460 and ATTaz_0_1G42060 and ATTaz_0_1G59500 and ATTaz_0_1G70150 and ATTaz_0_2G13910 and ATTaz_0_2G29660 and ATTaz_0_3G30370 and ATTaz_0_4G28460 and ATTaz_0_5G64940 and AtCg00070 and AtCg00080 and AtCg00220 and AtCg00300 and AtCg00550 and AtCg00560 and AtCg00570 and AtCg00580 and AtCg00690 and AtCg00700) or (ATTaz_0_CG10050 and ATTaz_0_CG10310 and ATTaz_0_CG10360 and ATTaz_0_CG10850 and ATTaz_0_CG11080 and ATTaz_0_1G15460 and ATTaz_0_1G42060 and ATTaz_0_1G59500 and ATTaz_0_1G70150 and ATTaz_0_2G13910 and ATTaz_0_2G29660 and ATTaz_0_3G30370 and ATTaz_0_4G28460 and ATTaz_0_5G64940 and AtCg00070 and AtCg00080 and AtCg00220 and AtCg00300 and AtCg00550 and AtCg00560 and AtCg00570 and AtCg00580 and AtCg00690 and AtCg00700) or (ATTaz_0_CG10050 and ATTaz_0_CG10250 and ATTaz_0_CG10360 and ATTaz_0_CG10990 and ATTaz_0_CG11000 and ATTaz_0_1G15460 and ATTaz_0_1G42060 and ATTaz_0_1G59500 and ATTaz_0_1G70150 and ATTaz_0_2G13910 and ATTaz_0_2G29660 and ATTaz_0_3G30370 and ATTaz_0_4G28460 and ATTaz_0_5G64940 and AtCg00070 and AtCg00080 and AtCg00220 and AtCg00300 and AtCg00550 and AtCg00560 and AtCg00570 and AtCg00580 and AtCg00690 and AtCg00700) or (ATTaz_0_CG10190 and ATTaz_0_CG10310 and ATTaz_0_CG10360 and ATTaz_0_CG10700 and ATTaz_0_CG11080 and ATTaz_0_1G15460 and ATTaz_0_1G42060 and ATTaz_0_1G59500 and ATTaz_0_1G70150 and ATTaz_0_2G13910 and ATTaz_0_2G29660 and ATTaz_0_3G30370 and ATTaz_0_4G28460 and ATTaz_0_5G64940 and AtCg00070 and AtCg00080 and AtCg00220 and AtCg00300 and AtCg00550 and AtCg00560 and AtCg00570 and AtCg00580 and AtCg00690 and AtCg00700) or (ATTaz_0_CG10110 and ATTaz_0_CG10310 and ATTaz_0_CG10360 and ATTaz_0_CG10860 and ATTaz_0_CG10990 and ATTaz_0_1G15460 and ATTaz_0_1G42060 and ATTaz_0_1G59500 and ATTaz_0_1G70150 and ATTaz_0_2G13910 and ATTaz_0_2G29660 and ATTaz_0_3G30370 and ATTaz_0_4G28460 and ATTaz_0_5G64940 and AtCg00070 and AtCg00080 and AtCg00220 and AtCg00300 and AtCg00550 and AtCg00560 and AtCg00570 and AtCg00580 and AtCg00690 and AtCg00700) or (ATTaz_0_CG10110 and ATTaz_0_CG10310 and ATTaz_0_CG10360 and ATTaz_0_CG10850 and ATTaz_0_CG11000 and ATTaz_0_1G15460 and ATTaz_0_1G42060 and ATTaz_0_1G59500 and ATTaz_0_1G70150 and ATTaz_0_2G13910 and ATTaz_0_2G29660 and ATTaz_0_3G30370 and ATTaz_0_4G28460 and ATTaz_0_5G64940 and AtCg00070 and AtCg00080 and AtCg00220 and AtCg00300 and AtCg00550 and AtCg00560 and AtCg00570 and AtCg00580 and AtCg00690 and AtCg00700) or (ATTaz_0_CG10050 and ATTaz_0_CG10250 and ATTaz_0_CG10360 and ATTaz_0_CG10850 and ATTaz_0_CG11080 and ATTaz_0_1G15460 and ATTaz_0_1G42060 and ATTaz_0_1G59500 and ATTaz_0_1G70150 and ATTaz_0_2G13910 and ATTaz_0_2G29660 and ATTaz_0_3G30370 and ATTaz_0_4G28460 and ATTaz_0_5G64940 and AtCg00070 and AtCg00080 and AtCg00220 and AtCg00300 and AtCg00550 and AtCg00560 and AtCg00570 and AtCg00580 and AtCg00690 and AtCg00700) or (ATTaz_0_CG10190 and ATTaz_0_CG10250 and ATTaz_0_CG10360 and ATTaz_0_CG10700 and ATTaz_0_CG11080 and ATTaz_0_1G15460 and ATTaz_0_1G42060 and ATTaz_0_1G59500 and ATTaz_0_1G70150 and ATTaz_0_2G13910 and ATTaz_0_2G29660 and ATTaz_0_3G30370 and ATTaz_0_4G28460 and ATTaz_0_5G64940 and AtCg00070 and AtCg00080 and AtCg00220 and AtCg00300 and AtCg00550 and AtCg00560 and AtCg00570 and AtCg00580 and AtCg00690 and AtCg00700) or (ATTaz_0_CG10190 and ATTaz_0_CG10310 and ATTaz_0_CG10360 and ATTaz_0_CG10850 and ATTaz_0_CG10860 and ATTaz_0_1G15460 and ATTaz_0_1G42060 and ATTaz_0_1G59500 and ATTaz_0_1G70150 and ATTaz_0_2G13910 and ATTaz_0_2G29660 and ATTaz_0_3G30370 and ATTaz_0_4G28460 and ATTaz_0_5G64940 and AtCg00070 and AtCg00080 and AtCg00220 and AtCg00300 and AtCg00550 and AtCg00560 and AtCg00570 and AtCg00580 and AtCg00690 and AtCg00700) or (ATTaz_0_CG10110 and ATTaz_0_CG10250 and ATTaz_0_CG10360 and ATTaz_0_CG10860 and ATTaz_0_CG10990 and ATTaz_0_1G15460 and ATTaz_0_1G42060 and ATTaz_0_1G59500 and ATTaz_0_1G70150 and ATTaz_0_2G13910 and ATTaz_0_2G29660 and ATTaz_0_3G30370 and ATTaz_0_4G28460 and ATTaz_0_5G64940 and AtCg00070 and AtCg00080 and AtCg00220 and AtCg00300 and AtCg00550 and AtCg00560 and AtCg00570 and AtCg00580 and AtCg00690 and AtCg00700) or (ATTaz_0_CG10110 and ATTaz_0_CG10250 and ATTaz_0_CG10360 and ATTaz_0_CG10850 and ATTaz_0_CG11000 and ATTaz_0_1G15460 and ATTaz_0_1G42060 and ATTaz_0_1G59500 and ATTaz_0_1G70150 and ATTaz_0_2G13910 and ATTaz_0_2G29660 and ATTaz_0_3G30370 and ATTaz_0_4G28460 and ATTaz_0_5G64940 and AtCg00070 and AtCg00080 and AtCg00220 and AtCg00300 and AtCg00550 and AtCg00560 and AtCg00570 and AtCg00580 and AtCg00690 and AtCg00700) or (ATTaz_0_CG10050 and ATTaz_0_CG10310 and ATTaz_0_CG10360 and ATTaz_0_CG10860 and ATTaz_0_CG10990 and ATTaz_0_1G15460 and ATTaz_0_1G42060 and ATTaz_0_1G59500 and ATTaz_0_1G70150 and ATTaz_0_2G13910 and ATTaz_0_2G29660 and ATTaz_0_3G30370 and ATTaz_0_4G28460 and ATTaz_0_5G64940 and AtCg00070 and AtCg00080 and AtCg00220 and AtCg00300 and AtCg00550 and AtCg00560 and AtCg00570 and AtCg00580 and AtCg00690 and AtCg00700) or (ATTaz_0_CG10050 and ATTaz_0_CG10310 and ATTaz_0_CG10360 and ATTaz_0_CG10850 and ATTaz_0_CG11000 and ATTaz_0_1G15460 and ATTaz_0_1G42060 and ATTaz_0_1G59500 and ATTaz_0_1G70150 and ATTaz_0_2G13910 and ATTaz_0_2G29660 and ATTaz_0_3G30370 and ATTaz_0_4G28460 and ATTaz_0_5G64940 and AtCg00070 and AtCg00080 and AtCg00220 and AtCg00300 and AtCg00550 and AtCg00560 and AtCg00570 and AtCg00580 and AtCg00690 and AtCg00700) or (ATTaz_0_CG10190 and ATTaz_0_CG10310 and ATTaz_0_CG10360 and ATTaz_0_CG10710 and ATTaz_0_CG10990 and ATTaz_0_1G15460 and ATTaz_0_1G42060 and ATTaz_0_1G59500 and ATTaz_0_1G70150 and ATTaz_0_2G13910 and ATTaz_0_2G29660 and ATTaz_0_3G30370 and ATTaz_0_4G28460 and ATTaz_0_5G64940 and AtCg00070 and AtCg00080 and AtCg00220 and AtCg00300 and AtCg00550 and AtCg00560 and AtCg00570 and AtCg00580 and AtCg00690 and AtCg00700) or (ATTaz_0_CG10190 and ATTaz_0_CG10310 and ATTaz_0_CG10360 and ATTaz_0_CG10700 and ATTaz_0_CG11000 and ATTaz_0_1G15460 and ATTaz_0_1G42060 and ATTaz_0_1G59500 and ATTaz_0_1G70150 and ATTaz_0_2G13910 and ATTaz_0_2G29660 and ATTaz_0_3G30370 and ATTaz_0_4G28460 and ATTaz_0_5G64940 and AtCg00070 and AtCg00080 and AtCg00220 and AtCg00300 and AtCg00550 and AtCg00560 and AtCg00570 and AtCg00580 and AtCg00690 and AtCg00700) or (ATTaz_0_CG10110 and ATTaz_0_CG10310 and ATTaz_0_CG10360 and ATTaz_0_CG10700 and ATTaz_0_CG11080 and ATTaz_0_1G15460 and ATTaz_0_1G42060 and ATTaz_0_1G59500 and ATTaz_0_1G70150 and ATTaz_0_2G13910 and ATTaz_0_2G29660 and ATTaz_0_3G30370 and ATTaz_0_4G28460 and ATTaz_0_5G64940 and AtCg00070 and AtCg00080 and AtCg00220 and AtCg00300 and AtCg00550 and AtCg00560 and AtCg00570 and AtCg00580 and AtCg00690 and AtCg00700) or (ATTaz_0_CG10190 and ATTaz_0_CG10250 and ATTaz_0_CG10360 and ATTaz_0_CG10850 and ATTaz_0_CG10860 and ATTaz_0_1G15460 and ATTaz_0_1G42060 and ATTaz_0_1G59500 and ATTaz_0_1G70150 and ATTaz_0_2G13910 and ATTaz_0_2G29660 and ATTaz_0_3G30370 and ATTaz_0_4G28460 and ATTaz_0_5G64940 and AtCg00070 and AtCg00080 and AtCg00220 and AtCg00300 and AtCg00550 and AtCg00560 and AtCg00570 and AtCg00580 and AtCg00690 and AtCg00700) or (ATTaz_0_CG10050 and ATTaz_0_CG10250 and ATTaz_0_CG10360 and ATTaz_0_CG10860 and ATTaz_0_CG10990 and ATTaz_0_1G15460 and ATTaz_0_1G42060 and ATTaz_0_1G59500 and ATTaz_0_1G70150 and ATTaz_0_2G13910 and ATTaz_0_2G29660 and ATTaz_0_3G30370 and ATTaz_0_4G28460 and ATTaz_0_5G64940 and AtCg00070 and AtCg00080 and AtCg00220 and AtCg00300 and AtCg00550 and AtCg00560 and AtCg00570 and AtCg00580 and AtCg00690 and AtCg00700) or (ATTaz_0_CG10050 and ATTaz_0_CG10250 and ATTaz_0_CG10360 and ATTaz_0_CG10850 and ATTaz_0_CG11000 and ATTaz_0_1G15460 and ATTaz_0_1G42060 and ATTaz_0_1G59500 and ATTaz_0_1G70150 and ATTaz_0_2G13910 and ATTaz_0_2G29660 and ATTaz_0_3G30370 and ATTaz_0_4G28460 and ATTaz_0_5G64940 and AtCg00070 and AtCg00080 and AtCg00220 and AtCg00300 and AtCg00550 and AtCg00560 and AtCg00570 and AtCg00580 and AtCg00690 and AtCg00700) or (ATTaz_0_CG10190 and ATTaz_0_CG10310 and ATTaz_0_CG10360 and ATTaz_0_CG10560 and ATTaz_0_CG11080 and ATTaz_0_1G15460 and ATTaz_0_1G42060 and ATTaz_0_1G59500 and ATTaz_0_1G70150 and ATTaz_0_2G13910 and ATTaz_0_2G29660 and ATTaz_0_3G30370 and ATTaz_0_4G28460 and ATTaz_0_5G64940 and AtCg00070 and AtCg00080 and AtCg00220 and AtCg00300 and AtCg00550 and AtCg00560 and AtCg00570 and AtCg00580 and AtCg00690 and AtCg00700) or (ATTaz_0_CG10190 and ATTaz_0_CG10250 and ATTaz_0_CG10360 and ATTaz_0_CG10710 and ATTaz_0_CG10990 and ATTaz_0_1G15460 and ATTaz_0_1G42060 and ATTaz_0_1G59500 and ATTaz_0_1G70150 and ATTaz_0_2G13910 and ATTaz_0_2G29660 and ATTaz_0_3G30370 and ATTaz_0_4G28460 and ATTaz_0_5G64940 and AtCg00070 and AtCg00080 and AtCg00220 and AtCg00300 and AtCg00550 and AtCg00560 and AtCg00570 and AtCg00580 and AtCg00690 and AtCg00700) or (ATTaz_0_CG10190 and ATTaz_0_CG10250 and ATTaz_0_CG10360 and ATTaz_0_CG10700 and ATTaz_0_CG11000 and ATTaz_0_1G15460 and ATTaz_0_1G42060 and ATTaz_0_1G59500 and ATTaz_0_1G70150 and ATTaz_0_2G13910 and ATTaz_0_2G29660 and ATTaz_0_3G30370 and ATTaz_0_4G28460 and ATTaz_0_5G64940 and AtCg00070 and AtCg00080 and AtCg00220 and AtCg00300 and AtCg00550 and AtCg00560 and AtCg00570 and AtCg00580 and AtCg00690 and AtCg00700) or (ATTaz_0_CG10110 and ATTaz_0_CG10250 and ATTaz_0_CG10360 and ATTaz_0_CG10700 and ATTaz_0_CG11080 and ATTaz_0_1G15460 and ATTaz_0_1G42060 and ATTaz_0_1G59500 and ATTaz_0_1G70150 and ATTaz_0_2G13910 and ATTaz_0_2G29660 and ATTaz_0_3G30370 and ATTaz_0_4G28460 and ATTaz_0_5G64940 and AtCg00070 and AtCg00080 and AtCg00220 and AtCg00300 and AtCg00550 and AtCg00560 and AtCg00570 and AtCg00580 and AtCg00690 and AtCg00700) or (ATTaz_0_CG10050 and ATTaz_0_CG10310 and ATTaz_0_CG10360 and ATTaz_0_CG10700 and ATTaz_0_CG11080 and ATTaz_0_1G15460 and ATTaz_0_1G42060 and ATTaz_0_1G59500 and ATTaz_0_1G70150 and ATTaz_0_2G13910 and ATTaz_0_2G29660 and ATTaz_0_3G30370 and ATTaz_0_4G28460 and ATTaz_0_5G64940 and AtCg00070 and AtCg00080 and AtCg00220 and AtCg00300 and AtCg00550 and AtCg00560 and AtCg00570 and AtCg00580 and AtCg00690 and AtCg00700) or (ATTaz_0_CG10110 and ATTaz_0_CG10310 and ATTaz_0_CG10360 and ATTaz_0_CG10850 and ATTaz_0_CG10860 and ATTaz_0_1G15460 and ATTaz_0_1G42060 and ATTaz_0_1G59500 and ATTaz_0_1G70150 and ATTaz_0_2G13910 and ATTaz_0_2G29660 and ATTaz_0_3G30370 and ATTaz_0_4G28460 and ATTaz_0_5G64940 and AtCg00070 and AtCg00080 and AtCg00220 and AtCg00300 and AtCg00550 and AtCg00560 and AtCg00570 and AtCg00580 and AtCg00690 and AtCg00700) or (ATTaz_0_CG10110 and ATTaz_0_CG10310 and ATTaz_0_CG10360 and ATTaz_0_CG10710 and ATTaz_0_CG10990 and ATTaz_0_1G15460 and ATTaz_0_1G42060 and ATTaz_0_1G59500 and ATTaz_0_1G70150 and ATTaz_0_2G13910 and ATTaz_0_2G29660 and ATTaz_0_3G30370 and ATTaz_0_4G28460 and ATTaz_0_5G64940 and AtCg00070 and AtCg00080 and AtCg00220 and AtCg00300 and AtCg00550 and AtCg00560 and AtCg00570 and AtCg00580 and AtCg00690 and AtCg00700) or (ATTaz_0_CG10110 and ATTaz_0_CG10310 and ATTaz_0_CG10360 and ATTaz_0_CG10700 and ATTaz_0_CG11000 and ATTaz_0_1G15460 and ATTaz_0_1G42060 and ATTaz_0_1G59500 and ATTaz_0_1G70150 and ATTaz_0_2G13910 and ATTaz_0_2G29660 and ATTaz_0_3G30370 and ATTaz_0_4G28460 and ATTaz_0_5G64940 and AtCg00070 and AtCg00080 and AtCg00220 and AtCg00300 and AtCg00550 and AtCg00560 and AtCg00570 and AtCg00580 and AtCg00690 and AtCg00700) or (ATTaz_0_CG10190 and ATTaz_0_CG10250 and ATTaz_0_CG10360 and ATTaz_0_CG10560 and ATTaz_0_CG11080 and ATTaz_0_1G15460 and ATTaz_0_1G42060 and ATTaz_0_1G59500 and ATTaz_0_1G70150 and ATTaz_0_2G13910 and ATTaz_0_2G29660 and ATTaz_0_3G30370 and ATTaz_0_4G28460 and ATTaz_0_5G64940 and AtCg00070 and AtCg00080 and AtCg00220 and AtCg00300 and AtCg00550 and AtCg00560 and AtCg00570 and AtCg00580 and AtCg00690 and AtCg00700) or (ATTaz_0_CG10050 and ATTaz_0_CG10250 and ATTaz_0_CG10360 and ATTaz_0_CG10700 and ATTaz_0_CG11080 and ATTaz_0_1G15460 and ATTaz_0_1G42060 and ATTaz_0_1G59500 and ATTaz_0_1G70150 and ATTaz_0_2G13910 and ATTaz_0_2G29660 and ATTaz_0_3G30370 and ATTaz_0_4G28460 and ATTaz_0_5G64940 and AtCg00070 and AtCg00080 and AtCg00220 and AtCg00300 and AtCg00550 and AtCg00560 and AtCg00570 and AtCg00580 and AtCg00690 and AtCg00700) or (ATTaz_0_CG10110 and ATTaz_0_CG10250 and ATTaz_0_CG10360 and ATTaz_0_CG10850 and ATTaz_0_CG10860 and ATTaz_0_1G15460 and ATTaz_0_1G42060 and ATTaz_0_1G59500 and ATTaz_0_1G70150 and ATTaz_0_2G13910 and ATTaz_0_2G29660 and ATTaz_0_3G30370 and ATTaz_0_4G28460 and ATTaz_0_5G64940 and AtCg00070 and AtCg00080 and AtCg00220 and AtCg00300 and AtCg00550 and AtCg00560 and AtCg00570 and AtCg00580 and AtCg00690 and AtCg00700) or (ATTaz_0_CG10050 and ATTaz_0_CG10310 and ATTaz_0_CG10360 and ATTaz_0_CG10850 and ATTaz_0_CG10860 and ATTaz_0_1G15460 and ATTaz_0_1G42060 and ATTaz_0_1G59500 and ATTaz_0_1G70150 and ATTaz_0_2G13910 and ATTaz_0_2G29660 and ATTaz_0_3G30370 and ATTaz_0_4G28460 and ATTaz_0_5G64940 and AtCg00070 and AtCg00080 and AtCg00220 and AtCg00300 and AtCg00550 and AtCg00560 and AtCg00570 and AtCg00580 and AtCg00690 and AtCg00700) or (ATTaz_0_CG10190 and ATTaz_0_CG10310 and ATTaz_0_CG10360 and ATTaz_0_CG10710 and ATTaz_0_CG10850 and ATTaz_0_1G15460 and ATTaz_0_1G42060 and ATTaz_0_1G59500 and ATTaz_0_1G70150 and ATTaz_0_2G13910 and ATTaz_0_2G29660 and ATTaz_0_3G30370 and ATTaz_0_4G28460 and ATTaz_0_5G64940 and AtCg00070 and AtCg00080 and AtCg00220 and AtCg00300 and AtCg00550 and AtCg00560 and AtCg00570 and AtCg00580 and AtCg00690 and AtCg00700) or (ATTaz_0_CG10190 and ATTaz_0_CG10310 and ATTaz_0_CG10360 and ATTaz_0_CG10700 and ATTaz_0_CG10860 and ATTaz_0_1G15460 and ATTaz_0_1G42060 and ATTaz_0_1G59500 and ATTaz_0_1G70150 and ATTaz_0_2G13910 and ATTaz_0_2G29660 and ATTaz_0_3G30370 and ATTaz_0_4G28460 and ATTaz_0_5G64940 and AtCg00070 and AtCg00080 and AtCg00220 and AtCg00300 and AtCg00550 and AtCg00560 and AtCg00570 and AtCg00580 and AtCg00690 and AtCg00700) or (ATTaz_0_CG10190 and ATTaz_0_CG10310 and ATTaz_0_CG10360 and ATTaz_0_CG10570 and ATTaz_0_CG10990 and ATTaz_0_1G15460 and ATTaz_0_1G42060 and ATTaz_0_1G59500 and ATTaz_0_1G70150 and ATTaz_0_2G13910 and ATTaz_0_2G29660 and ATTaz_0_3G30370 and ATTaz_0_4G28460 and ATTaz_0_5G64940 and AtCg00070 and AtCg00080 and AtCg00220 and AtCg00300 and AtCg00550 and AtCg00560 and AtCg00570 and AtCg00580 and AtCg00690 and AtCg00700) or (ATTaz_0_CG10190 and ATTaz_0_CG10310 and ATTaz_0_CG10360 and ATTaz_0_CG10560 and ATTaz_0_CG11000 and ATTaz_0_1G15460 and ATTaz_0_1G42060 and ATTaz_0_1G59500 and ATTaz_0_1G70150 and ATTaz_0_2G13910 and ATTaz_0_2G29660 and ATTaz_0_3G30370 and ATTaz_0_4G28460 and ATTaz_0_5G64940 and AtCg00070 and AtCg00080 and AtCg00220 and AtCg00300 and AtCg00550 and AtCg00560 and AtCg00570 and AtCg00580 and AtCg00690 and AtCg00700) or (ATTaz_0_CG10110 and ATTaz_0_CG10310 and ATTaz_0_CG10360 and ATTaz_0_CG10560 and ATTaz_0_CG11080 and ATTaz_0_1G15460 and ATTaz_0_1G42060 and ATTaz_0_1G59500 and ATTaz_0_1G70150 and ATTaz_0_2G13910 and ATTaz_0_2G29660 and ATTaz_0_3G30370 and ATTaz_0_4G28460 and ATTaz_0_5G64940 and AtCg00070 and AtCg00080 and AtCg00220 and AtCg00300 and AtCg00550 and AtCg00560 and AtCg00570 and AtCg00580 and AtCg00690 and AtCg00700) or (ATTaz_0_CG10110 and ATTaz_0_CG10250 and ATTaz_0_CG10360 and ATTaz_0_CG10710 and ATTaz_0_CG10990 and ATTaz_0_1G15460 and ATTaz_0_1G42060 and ATTaz_0_1G59500 and ATTaz_0_1G70150 and ATTaz_0_2G13910 and ATTaz_0_2G29660 and ATTaz_0_3G30370 and ATTaz_0_4G28460 and ATTaz_0_5G64940 and AtCg00070 and AtCg00080 and AtCg00220 and AtCg00300 and AtCg00550 and AtCg00560 and AtCg00570 and AtCg00580 and AtCg00690 and AtCg00700) or (ATTaz_0_CG10110 and ATTaz_0_CG10250 and ATTaz_0_CG10360 and ATTaz_0_CG10700 and ATTaz_0_CG11000 and ATTaz_0_1G15460 and ATTaz_0_1G42060 and ATTaz_0_1G59500 and ATTaz_0_1G70150 and ATTaz_0_2G13910 and ATTaz_0_2G29660 and ATTaz_0_3G30370 and ATTaz_0_4G28460 and ATTaz_0_5G64940 and AtCg00070 and AtCg00080 and AtCg00220 and AtCg00300 and AtCg00550 and AtCg00560 and AtCg00570 and AtCg00580 and AtCg00690 and AtCg00700) or (ATTaz_0_CG10050 and ATTaz_0_CG10310 and ATTaz_0_CG10360 and ATTaz_0_CG10710 and ATTaz_0_CG10990 and ATTaz_0_1G15460 and ATTaz_0_1G42060 and ATTaz_0_1G59500 and ATTaz_0_1G70150 and ATTaz_0_2G13910 and ATTaz_0_2G29660 and ATTaz_0_3G30370 and ATTaz_0_4G28460 and ATTaz_0_5G64940 and AtCg00070 and AtCg00080 and AtCg00220 and AtCg00300 and AtCg00550 and AtCg00560 and AtCg00570 and AtCg00580 and AtCg00690 and AtCg00700) or (ATTaz_0_CG10050 and ATTaz_0_CG10310 and ATTaz_0_CG10360 and ATTaz_0_CG10700 and ATTaz_0_CG11000 and ATTaz_0_1G15460 and ATTaz_0_1G42060 and ATTaz_0_1G59500 and ATTaz_0_1G70150 and ATTaz_0_2G13910 and ATTaz_0_2G29660 and ATTaz_0_3G30370 and ATTaz_0_4G28460 and ATTaz_0_5G64940 and AtCg00070 and AtCg00080 and AtCg00220 and AtCg00300 and AtCg00550 and AtCg00560 and AtCg00570 and AtCg00580 and AtCg00690 and AtCg00700) or (ATTaz_0_CG10050 and ATTaz_0_CG10250 and ATTaz_0_CG10360 and ATTaz_0_CG10850 and ATTaz_0_CG10860 and ATTaz_0_1G15460 and ATTaz_0_1G42060 and ATTaz_0_1G59500 and ATTaz_0_1G70150 and ATTaz_0_2G13910 and ATTaz_0_2G29660 and ATTaz_0_3G30370 and ATTaz_0_4G28460 and ATTaz_0_5G64940 and AtCg00070 and AtCg00080 and AtCg00220 and AtCg00300 and AtCg00550 and AtCg00560 and AtCg00570 and AtCg00580 and AtCg00690 and AtCg00700) or (ATTaz_0_CG10190 and ATTaz_0_CG10250 and ATTaz_0_CG10360 and ATTaz_0_CG10710 and ATTaz_0_CG10850 and ATTaz_0_1G15460 and ATTaz_0_1G42060 and ATTaz_0_1G59500 and ATTaz_0_1G70150 and ATTaz_0_2G13910 and ATTaz_0_2G29660 and ATTaz_0_3G30370 and ATTaz_0_4G28460 and ATTaz_0_5G64940 and AtCg00070 and AtCg00080 and AtCg00220 and AtCg00300 and AtCg00550 and AtCg00560 and AtCg00570 and AtCg00580 and AtCg00690 and AtCg00700) or (ATTaz_0_CG10190 and ATTaz_0_CG10250 and ATTaz_0_CG10360 and ATTaz_0_CG10700 and ATTaz_0_CG10860 and ATTaz_0_1G15460 and ATTaz_0_1G42060 and ATTaz_0_1G59500 and ATTaz_0_1G70150 and ATTaz_0_2G13910 and ATTaz_0_2G29660 and ATTaz_0_3G30370 and ATTaz_0_4G28460 and ATTaz_0_5G64940 and AtCg00070 and AtCg00080 and AtCg00220 and AtCg00300 and AtCg00550 and AtCg00560 and AtCg00570 and AtCg00580 and AtCg00690 and AtCg00700) or (ATTaz_0_CG10190 and ATTaz_0_CG10250 and ATTaz_0_CG10360 and ATTaz_0_CG10570 and ATTaz_0_CG10990 and ATTaz_0_1G15460 and ATTaz_0_1G42060 and ATTaz_0_1G59500 and ATTaz_0_1G70150 and ATTaz_0_2G13910 and ATTaz_0_2G29660 and ATTaz_0_3G30370 and ATTaz_0_4G28460 and ATTaz_0_5G64940 and AtCg00070 and AtCg00080 and AtCg00220 and AtCg00300 and AtCg00550 and AtCg00560 and AtCg00570 and AtCg00580 and AtCg00690 and AtCg00700) or (ATTaz_0_CG10190 and ATTaz_0_CG10250 and ATTaz_0_CG10360 and ATTaz_0_CG10560 and ATTaz_0_CG11000 and ATTaz_0_1G15460 and ATTaz_0_1G42060 and ATTaz_0_1G59500 and ATTaz_0_1G70150 and ATTaz_0_2G13910 and ATTaz_0_2G29660 and ATTaz_0_3G30370 and ATTaz_0_4G28460 and ATTaz_0_5G64940 and AtCg00070 and AtCg00080 and AtCg00220 and AtCg00300 and AtCg00550 and AtCg00560 and AtCg00570 and AtCg00580 and AtCg00690 and AtCg00700) or (ATTaz_0_CG10110 and ATTaz_0_CG10250 and ATTaz_0_CG10360 and ATTaz_0_CG10560 and ATTaz_0_CG11080 and ATTaz_0_1G15460 and ATTaz_0_1G42060 and ATTaz_0_1G59500 and ATTaz_0_1G70150 and ATTaz_0_2G13910 and ATTaz_0_2G29660 and ATTaz_0_3G30370 and ATTaz_0_4G28460 and ATTaz_0_5G64940 and AtCg00070 and AtCg00080 and AtCg00220 and AtCg00300 and AtCg00550 and AtCg00560 and AtCg00570 and AtCg00580 and AtCg00690 and AtCg00700) or (ATTaz_0_CG10050 and ATTaz_0_CG10310 and ATTaz_0_CG10360 and ATTaz_0_CG10560 and ATTaz_0_CG11080 and ATTaz_0_1G15460 and ATTaz_0_1G42060 and ATTaz_0_1G59500 and ATTaz_0_1G70150 and ATTaz_0_2G13910 and ATTaz_0_2G29660 and ATTaz_0_3G30370 and ATTaz_0_4G28460 and ATTaz_0_5G64940 and AtCg00070 and AtCg00080 and AtCg00220 and AtCg00300 and AtCg00550 and AtCg00560 and AtCg00570 and AtCg00580 and AtCg00690 and AtCg00700) or (ATTaz_0_CG10050 and ATTaz_0_CG10250 and ATTaz_0_CG10360 and ATTaz_0_CG10710 and ATTaz_0_CG10990 and ATTaz_0_1G15460 and ATTaz_0_1G42060 and ATTaz_0_1G59500 and ATTaz_0_1G70150 and ATTaz_0_2G13910 and ATTaz_0_2G29660 and ATTaz_0_3G30370 and ATTaz_0_4G28460 and ATTaz_0_5G64940 and AtCg00070 and AtCg00080 and AtCg00220 and AtCg00300 and AtCg00550 and AtCg00560 and AtCg00570 and AtCg00580 and AtCg00690 and AtCg00700) or (ATTaz_0_CG10050 and ATTaz_0_CG10250 and ATTaz_0_CG10360 and ATTaz_0_CG10700 and ATTaz_0_CG11000 and ATTaz_0_1G15460 and ATTaz_0_1G42060 and ATTaz_0_1G59500 and ATTaz_0_1G70150 and ATTaz_0_2G13910 and ATTaz_0_2G29660 and ATTaz_0_3G30370 and ATTaz_0_4G28460 and ATTaz_0_5G64940 and AtCg00070 and AtCg00080 and AtCg00220 and AtCg00300 and AtCg00550 and AtCg00560 and AtCg00570 and AtCg00580 and AtCg00690 and AtCg00700) or (ATTaz_0_CG10110 and ATTaz_0_CG10310 and ATTaz_0_CG10360 and ATTaz_0_CG10710 and ATTaz_0_CG10850 and ATTaz_0_1G15460 and ATTaz_0_1G42060 and ATTaz_0_1G59500 and ATTaz_0_1G70150 and ATTaz_0_2G13910 and ATTaz_0_2G29660 and ATTaz_0_3G30370 and ATTaz_0_4G28460 and ATTaz_0_5G64940 and AtCg00070 and AtCg00080 and

Subsystem: Lightreactions